One subsystem of KBase model GCF_000180175.2, a genome-scale metabolic model of Plautia stali symbiont: 13 reactions and 10 genes.
The model file names no subsystems; reactions are grouped by the subsystem or pathway that their identifiers have in BiGG, VMH, KEGG or MetaCyc, so a group may be only a fragment of its pathway.

1. dimethyallyl diphosphate:NADP+ oxidoreductase, EC 1.17.1.2
   NADPH + H+ + 1-Hydroxy-2-methyl-2-butenyl 4-diphosphate => H2O + NADP + DMAPP  (cytosol)
   Genes: EO5_RS17400
   KEGG R07219

2. Isopentenyl-diphosphate delta3-delta2-isomerase, EC 5.3.3.2
   Isopentenyldiphosphate <=> DMAPP  (cytosol)
   Genes: EO5_RS03595
   KEGG R01123

3. Dimethylallyl-diphosphate:isopentenyl-diphosphate, EC 2.5.1.1
   Isopentenyldiphosphate + DMAPP => PPi + H+ + Geranyldiphosphate  (cytosol)
   Genes: EO5_RS19170 and EO5_RS07595 and EO5_RS01745
   KEGG R01658

4. Geranyl-diphosphate:isopentenyl-diphosphate geranyltrans-transferase, EC 2.5.1.10
   Isopentenyldiphosphate + Geranyldiphosphate => PPi + H+ + Farnesyldiphosphate  (cytosol)
   Genes: EO5_RS19170 and EO5_RS07595 and EO5_RS01745
   KEGG R02003

5. trans,trans-Farnesyl-diphosphate:isopentenyl-diphosphate farnesyltranstransferase, EC 2.5.1.29
   Isopentenyldiphosphate + Farnesyldiphosphate => PPi + H+ + Geranylgeranyl diphosphate  (cytosol)
   Genes: EO5_RS07595 or EO5_RS01745
   KEGG R02061

6. Undecaprenyl diphosphate synthase, EC 2.5.1.31
   8 Isopentenyldiphosphate + Farnesyldiphosphate <=> 8 PPi + 8 H+ + Bactoprenyl diphosphate  (cytosol)
   Genes: EO5_RS01240

7. 1-Deoxy-D-xylulose-5-phosphate isomeroreductase, EC 1.1.1.267
   NADP + 2-C-methyl-D-erythritol4-phosphate <=> NADPH + H+ + 1-deoxy-D-xylulose5-phosphate  (cytosol)
   Genes: EO5_RS01235
   KEGG R05688

8. 1-hydroxy-2-methyl-2-(E)-butenyl 4-diphosphate reductase (dmpp), EC 1.17.1.2
   NADH + H+ + 1-Hydroxy-2-methyl-2-butenyl 4-diphosphate => H2O + NAD + DMAPP  (cytosol)
   Genes: EO5_RS17400
   KEGG R08210

9. isopentenyl-diphosphate:NAD+ oxidoreductase, EC 1.17.1.2
   NADH + H+ + 1-Hydroxy-2-methyl-2-butenyl 4-diphosphate => H2O + NAD + Isopentenyldiphosphate  (cytosol)
   Genes: EO5_RS17400
   KEGG R08209

10. CTP: 2-C-Methyl-D-erythritol 4-phosphate cytidylyltransferase, EC 2.7.7.60
   CTP + 2-C-methyl-D-erythritol4-phosphate <=> PPi + 4--cytidine5-diphospho-2-C-methyl-D-erythritol  (cytosol)
   Genes: EO5_RS17710
   KEGG R05633

11. ATP:4-(Cytidine 5'-diphospho)-2-C-methyl-D-erythritol 2-phosphotransferase, EC 2.7.1.148
   ATP + 4--cytidine5-diphospho-2-C-methyl-D-erythritol <=> ADP + H+ + 2-phospho-4--cytidine5-diphospho-2-C-methyl-D-erythritol  (cytosol)
   Genes: EO5_RS05515
   KEGG R05634

12. 2-Phospho-4-(cytidine 5'-diphospho)-2-C-methyl-D-erythritol CMP-lyase (cyclizing), EC 4.6.1.12
   2-phospho-4--cytidine5-diphospho-2-C-methyl-D-erythritol <=> CMP + 2-C-methyl-D-erythritol2-4-cyclodiphosphate  (cytosol)
   Genes: EO5_RS17715
   KEGG R05637

13. isopentenyl-diphosphate:NAD(P)+ oxidoreductase, EC 1.17.1.2
   NADPH + H+ + 1-Hydroxy-2-methyl-2-butenyl 4-diphosphate => H2O + NADP + Isopentenyldiphosphate  (cytosol)
   Genes: EO5_RS17400
   KEGG R05884

Genes: EO5_RS17400, EO5_RS07595, EO5_RS01745, EO5_RS01235, EO5_RS03595, EO5_RS17715, EO5_RS05515, EO5_RS17710, EO5_RS19170, EO5_RS01240

Subsystem: Terpenoid backbone biosynthesis